BO (cumbof/muODE): muropeptide degradation
Organism: an organism or community that the file does not name
13 reactions and 3 genes.

reaction | equation | compartment | EC | gene rule | PMID
L-cysteinylglycine dipeptidase | H2O + Cys-Gly -> Glycine + L-Cysteine | cytosol | 3.4.13.18 | CP012938_1_1665 or CP012938_1_4223 | -
Nalpha-(beta-alanyl)-L-histidine hydrolase | H2O + Carnosine <-> beta-Alanine + L-Histidine | cytosol | 3.4.13.18 | CP012938_1_1665 or CP012938_1_4223 | -
alpha-Aminobutyryl histidine hydrolase | H2O + Homocarnosine <-> GABA + L-Histidine | cytosol | 3.4.13.18 | CP012938_1_1665 or CP012938_1_4223 | -
L-alanyl-gamma-glutamate epimerase | L-alanine-D-glutamate <-> L-alanine-L-glutamate | cytosol | 5.1.1.20 | CP012938_1_1308 | -
L-alanyl-gamma-L-glutamate peptidase | H2O + L-alanine-L-glutamate <-> L-Glutamate + L-Alanine | cytosol | 3.4.13.18 | CP012938_1_1665 or CP012938_1_4223 | -
aminopeptidase | H2O + ala-L-asp-L -> L-Alanine + L-Aspartate | cytosol | 3.4.13.18 | CP012938_1_1665 or CP012938_1_4223 | -
aminopeptidase | H2O + Gly-Met -> L-Methionine + Glycine | cytosol | 3.4.13.18 | CP012938_1_1665 or CP012938_1_4223 | -
aminopeptidase | H2O + gly-asp-L -> L-Aspartate + Glycine | cytosol | 3.4.13.18 | CP012938_1_1665 or CP012938_1_4223 | -
aminopeptidase | H2O + Ala-Gln -> L-Glutamine + L-Alanine | cytosol | 3.4.13.18 | CP012938_1_1665 or CP012938_1_4223 | -
aminopeptidase | H2O + L-alanylglycine -> L-Alanine + Glycine | cytosol | 3.4.13.18 | CP012938_1_1665 or CP012938_1_4223 | -
aminopeptidase | H2O + Ala-His -> L-Alanine + L-Histidine | cytosol | 3.4.13.18 | CP012938_1_1665 or CP012938_1_4223 | -
aminopeptidase | H2O + Ala-Leu -> L-Alanine + L-Leucine | cytosol | 3.4.13.18 | CP012938_1_1665 or CP012938_1_4223 | -
aminopeptidase | H2O + Gly-Gln -> L-Glutamine + Glycine | cytosol | 3.4.13.18 | CP012938_1_1665 or CP012938_1_4223 | -

Genes: CP012938_1_1665, CP012938_1_4223, CP012938_1_1308